One subsystem of Generated by homology with MetaCyc database (JunGeng/Microbiota-D3), a genome-scale metabolic model of Streptococcus equinus: 3 reactions and 3 genes.

1. S-adenosylhomocysteine nucleosidase, EC 3.2.2.9
   S-adenosyl-L-homocysteine + H2O → adenine + S-ribosyl-L-homocysteine  (system)
   Genes: WP_039691612.1
   Rhea 17806; KEGG R00194

2. S-ribosylhomocysteine lyase, EC 4.4.1.21
   S-ribosyl-L-homocysteine → autoinducer 2 + L-homocysteine  (system)
   Genes: ACN0NP_RS06995 [WP_003067349.1]
   Rhea 17754; KEGG R01291

3. cystathionine gamma-synthase;cystathionine gamma-lyase;O-succinylhomoserine(thiol)-lyase, EC 2.5.1.48
   L-cysteine + O-succinyl-L-homoserine ⇌ L-cystathionine + H+ + succinate  (system)
   Genes: WP_021142950.1
   Rhea 20397; KEGG R03260

Genes: WP_039691612.1, ACN0NP_RS06995, WP_021142950.1

Subsystem: L-cysteine biosynthesis VI (from L-methionine)